One subsystem of AGORA2 Staphylococcus aureus subsp aureus ATCC BAA 39, a genome-scale metabolic model of Staphylococcus aureus subsp aureus ATCC BAA 39, version 2.01: 17 reactions and 16 genes.

- ATP + 5-Phospho-alpha-D-ribose 1-diphosphate → Diphosphate + 1-(5-Phosphoribosyl)-ATP in the cytosol. ATP phosphoribosyltransferase (EC 2.4.2.17), encoded by 862516.3.755_2.peg.
- H2O + 1-(5-Phosphoribosyl)-ATP → H+ + Diphosphate + 1-(5-Phosphoribosyl)-AMP in the cytosol. phosphoribosyl-ATP pyrophosphatase (EC 3.6.1.31), encoded by 862516.3.747_5_4.peg.
- H2O + 1-(5-Phosphoribosyl)-AMP → 1-(5-Phosphoribosyl)-5-[(5-phosphoribosylamino)methylideneamino]imidazole-4-carboxamide in the cytosol. phosphoribosyl-AMP cyclohydrolase (EC 3.5.4.19), encoded by 862516.3.747_5_4.peg.
- 1-(5-Phosphoribosyl)-5-[(5-phosphoribosylamino)methylideneamino]imidazole-4-carboxamide ⇌ 5-[(5-phospho-1-deoxyribulos-1-ylamino)methylideneamino]-1-(5-phosphoribosyl)imidazole-4-carboxamide in the cytosol. 1-(5-phosphoribosyl)-5-[(5-phosphoribosylamino)methylideneamino)imidazole-4-carboxamide isomerase (EC 5.3.1.16), encoded by 862516.3.749_6.peg.
- L-glutamine + 5-[(5-phospho-1-deoxyribulos-1-ylamino)methylideneamino]-1-(5-phosphoribosyl)imidazole-4-carboxamide → 5-Amino-1-(5-Phospho-D-ribosyl)imidazole-4-carboxamide + D-erythro-1-(Imidazol-4-yl)glycerol 3-phosphate + L-glutamate + H+ in the cytosol. Imidazole-glycerol-3-phosphate synthase (EC 2.4.2.-), encoded by 862516.3.750_7.peg.
- D-erythro-1-(Imidazol-4-yl)glycerol 3-phosphate → H2O + 3-(Imidazol-4-yl)-2-oxopropyl phosphate in the cytosol. imidazoleglycerol-phosphate dehydratase (EC 4.2.1.19), encoded by 862516.3.751_8.peg.
- 2-Oxoglutarate + L-Histidinol phosphate ⇌ L-glutamate + 3-(Imidazol-4-yl)-2-oxopropyl phosphate in the cytosol. Histidinol-phosphate aminotransferase (EC 2.6.1.9), encoded by HMPREF0783_RS16575 and HMPREF0783_RS07995.
- H2O + L-Histidinol phosphate → L-Histidinol + phosphate in the cytosol. histidinol-phosphatase (EC 3.1.3.15), no gene assigned.
- H2O + L-Histidinol + 2 NAD+ → 3 H+ + L-histidine + 2 NADH in the cytosol. histidinol dehydrogenase (EC 1.1.1.23), encoded by 862516.3.753_15.peg.
- L-histidine → Ammonium + Urocanate in the cytosol. Histidase (EC 4.3.1.3), encoded by HMPREF0783_RS08225.
- H2O + Urocanate → 4-Imidazolone-5-propanoate in the cytosol. Urocanase (EC 4.2.1.49), encoded by HMPREF0783_RS06000.
- 4-Imidazolone-5-propanoate + H2O → N-Formimidoyl-L-glutamate + H+ in the cytosol. Imidazolonepropionase (EC 3.5.2.7), encoded by HMPREF0783_RS05995.
- N-Formimidoyl-L-glutamate + H2O + H+ → Formamide + L-glutamate in the cytosol. formimidoylglutamase (EC 3.5.3.8), encoded by HMPREF0783_RS06015.
- L-Histidinol + NAD+ ⇌ H+ + L-Histidinal + NADH in the cytosol. L-histidinol:NAD+ oxidoreductase, encoded by HMPREF0783_RS08000.
- H2O + L-Histidinal + NAD+ → 2 H+ + L-histidine + NADH in the cytosol. L-histidinal:NAD+ oxidoreductase, encoded by HMPREF0783_RS08000.
- H2O + imidazole-4-acetaldehyde + NAD+ → 2 H+ + imidazol-4-ylacetate + NADH in the cytosol. Imidazole Acetaldeyde Dehydrogenase (EC 1.2.1.3), encoded by HMPREF0783_RS04905 or HMPREF0783_RS03960.
- H2O + Indole-3-acetamide → indole-3-acetate + Ammonium in the cytosol. iad[c] amidohydrolase (EC 3.5.1.4), encoded by HMPREF0783_RS04420.

Genes: 862516.3.755_2.peg, HMPREF0783_RS06015, HMPREF0783_RS08225, 862516.3.753_15.peg, HMPREF0783_RS08000, HMPREF0783_RS16575, HMPREF0783_RS07995, 862516.3.750_7.peg, 862516.3.751_8.peg, HMPREF0783_RS04905, HMPREF0783_RS03960, HMPREF0783_RS04420, HMPREF0783_RS05995, 862516.3.747_5_4.peg, 862516.3.749_6.peg, HMPREF0783_RS06000

Subsystem: Histidine metabolism